One subsystem of Path2Models BMID000000140692, a genome-scale metabolic model of Ignicoccus hospitalis (strain KIN4/I / DSM 18386 / JCM 14125): 6 reactions and 10 genes.
The model assigns no subsystems; reactions are grouped by the KEGG pathway of their KEGG reaction, so a group may be only a fragment of its pathway. Arrows are two-way because the pipeline did not curate directions.

reaction | equation | compartment | EC | gene rule | PMID
(1R,6R)-6-hydroxy-2-succinylcyclohexa-2,4-diene-1-carboxylate hydrolyase (2-succinylbenzoate-forming) | 2-succinatobenzoate + H2O <=> (1R,6R)-2-(3-carboxylatopropanoyl)-6-hydroxycyclohexa-2,4-diene-1-carboxylate | intracellular | 4.2.1.113 | IGNI_RS06130 | -
4-hydroxy-3-polyprenylbenzoate carboxy-lyase | H(+) + 4-Hydroxy-3-polyprenylbenzoate <=> CO(2) + 2-Polyprenylphenol | intracellular | 4.1.1.- | IGNI_RS02005 or IGNI_RS02970 | -
3-octaprenyl-4-hydroxybenzoate carboxy-lyase | H(+) + 4-hydroxy-3-octaprenylbenzoate <=> CO(2) + 2-octaprenylphenol | intracellular | 4.1.1.- | IGNI_RS02005 or IGNI_RS02970 or MetaCyc_GHYN_401_MONOMER or MetaCyc_GHYN_567_MONOMER or MetaCyc_GHYN_590_MONOMER | -
L-tyrosine:2-oxoglutarate aminotransferase | 2-oxoglutarate + L-tyrosine zwitterion <=> 3-(4-hydroxyphenyl)pyruvate + L-glutamate | intracellular | 2.6.1.1, 2.6.1.5, 2.6.1.57, 2.6.1.9 | IGNI_RS02100 or IGNI_RS06885 | -
Polyisopentenylpyrolinate:4-hydroxybenzoate nonaprenyltransferase | H(+) + diphosphate(3-) + 4-Hydroxy-3-polyprenylbenzoate <=> 4-hydroxybenzoate + all-trans-Polyprenyl diphosphate | intracellular | 2.5.1.-, 2.5.1.39 | IGNI_RS02155 or IGNI_RS02370 | -
all-trans-octaprenyl-diphosphate:4-hydroxybenzoate 3-octaprenyltransferase | 4-hydroxybenzoate + all-trans-Octaprenyl diphosphate <=> diphosphate(3-) + 4-hydroxy-3-octaprenylbenzoate | intracellular | 2.5.1.-, 2.5.1.39 | IGNI_RS02155 or IGNI_RS02370 | -

Subsystem: Ubiquinone and other terpenoid-quinone biosynthesis